# Cardiolipin Biosynthesis CL(i-16:0/a-17:0/18:2(9Z,11Z)/22:0) (PW436013)

Organism: Mus musculus
Category: Metabolic
Propagated by homology from PW374985

## Summary
Cardiolipin (CL) is an important component of the inner mitochondrial membrane where it constitutes about 20% of the total lipid composition. It is essential for the optimal function of numerous enzymes that are involved in mitochondrial energy metabolism (Wikipedia). Cardiolipin biosynthesis occurs mainly in the mitochondria, but there also exists an alternative synthesis route for CDP-diacylglycerol that takes place in the endoplasmic reticulum. This second route may supplement this pathway. All membrane-localized enzymes are coloured dark green in the image. First, dihydroxyacetone phosphate (or glycerone phosphate) from glycolysis is used by the cytosolic enzyme glycerol-3-phosphate dehydrogenase [NAD(+)] to synthesize sn-glycerol 3-phosphate. Second, the mitochondrial outer membrane enzyme glycerol-3-phosphate acyltransferase esterifies an acyl-group to the sn-1 position of sn-glycerol 3-phosphate to form 1-acyl-sn-glycerol 3-phosphate (lysophosphatidic acid or LPA). Third, the enzyme 1-acyl-sn-glycerol-3-phosphate acyltransferase converts LPA into phosphatidic acid (PA or 1,2-diacyl-sn-glycerol 3-phosphate) by esterifying an acyl-group to the sn-2 position of the glycerol backbone. PA is then transferred to the inner mitochondrial membrane to continue cardiolipin synthesis. Fourth, magnesium-dependent phosphatidate cytidylyltransferase catalyzes the conversion of PA into CDP-diacylglycerol. Fifth, CDP-diacylglycerol--glycerol-3-phosphate 3-phosphatidyltransferase synthesizes phosphatidylglycerophosphate (PGP). Sixth, phosphatidylglycerophosphatase and protein-tyrosine phosphatase dephosphorylates PGP to form phosphatidylglycerol (PG). Last, cardiolipin synthase catalyzes the synthesis of cardiolipin by transferring a phosphatidyl group from a second CDP-diacylglycerol to PG. It requires a divalent metal cation cofactor.

## Reactions among these elements
1. Dihydroxyacetone phosphate + NADH => Glycerol 3-phosphate + NAD; catalyst: Glycerol-3-phosphate dehydrogenase [NAD(+)], cytoplasmic (Gpd1)

## Proteins
Glycerol-3-phosphate dehydrogenase [NAD(+)], cytoplasmic (Gpd1, P13707); Glycerol-3-phosphate dehydrogenase [NAD(+)], cytoplasmic (Gpd1, Q5DTS5); 1-Acyl-sn-glycerol-3-phosphate acyltransferase epsilon (Agpat5, Q9D1E8); 1-acyl-sn-glycerol-3-phosphate acyltransferase epsilon (Agpat5, Q8CGN6); Phosphatidate cytidylyltransferase 2 (Cds2, Q99L43); Phosphatidate cytidylyltransferase 2 (Cds2, Q6NSU1); CDP-diacylglycerol--glycerol-3-phosphate 3-phosphatidyltransferase, mitochondrial (Pgs1, Q8BHF7); CDP-diacylglycerol--glycerol-3-phosphate 3-phosphatidyltransferase, mitochondrial (Pgs1, Q8R4R7); Phosphatidylglycerophosphatase and protein-tyrosine phosphatase 1 (Ptpmt1, Q66GT5); Phosphatidylglycerophosphatase and protein-tyrosine phosphatase 1 (Ptpmt1, Q9D622); Glycerol-3-phosphate acyltransferase; Cardiolipin synthase

## Genes in the diagram
Gpam, Crls1

## Metabolites
Anteisoheptadecanoyl-CoA; CDP-DG(i-16:0/a-17:0); Coenzyme A; Cytidine monophosphate; Cytidine triphosphate; Dihydroxyacetone phosphate; Glycerol 3-phosphate; Hydrogen Ion; Isohexadecanoyl-CoA; NAD; NADH; PG(16:0/16:0); Phosphate; Pyrophosphate; Water